One subsystem of Gut microbiome atlas model msp_0193, a genome-scale metabolic model of [Clostridium] scindens 1 (metagenomic species pangenome msp_0193): 44 reactions.
The model file names no subsystems; reactions are grouped by the subsystem or pathway that their identifiers have in BiGG, VMH, KEGG or MetaCyc, so a group may be only a fragment of its pathway.

- H2O + CMP <-> ribose-5-phosphate + Cytosine in the cytosol. Cytidine-5'-monophosphate phosphoribo(deoxyribo)hydrolase (EC 3.2.2.10), no gene assigned.
- Uracil + ribose-5-phosphate -> H2O + Pseudouridine 5'-phosphate in the cytosol. Uracil hydro-lyase (adding D-ribose 5-phosphate) (EC 4.2.1.70), no gene assigned.
- H2O + CMP -> Phosphate + H+ + Cytidine in the cytosol. Cytidine-5'-monophosphate phosphohydrolase (EC 3.1.3.5, 3.1.3.5), no gene assigned.
- ATP + Cytidine -> ADP + CMP in the cytosol. ATP:cytidine 5'-phosphotransferase (EC 2.7.1.48), no gene assigned.
- UTP + Cytidine -> UDP + CMP in the cytosol. UTP:cytidine 5'-phosphotransferase (EC 2.7.1.48), no gene assigned.
- GTP + Cytidine -> GDP + CMP in the cytosol. GTP:cytidine 5'-phosphotransferase (EC 2.7.1.48), no gene assigned.
- ITP + Cytidine -> CMP + IDP in the cytosol. ITP:cytidine 5'-phosphotransferase (EC 2.7.1.48), no gene assigned.
- H2O + H+ + Cytidine -> NH3 + Uridine in the cytosol. Cytidine aminohydrolase (EC 3.5.4.5), no gene assigned.
- ATP + Uridine -> ADP + UMP in the cytosol. ATP:uridine 5'-phosphotransferase (EC 2.7.1.48), no gene assigned.
- ATP + UMP <-> ADP + UDP in the cytosol. ATP:nucleoside-phosphate phosphotransferase (EC 2.7.4.4, 2.7.4.14, 2.7.4.22, 2.7.4.-), no gene assigned.
- H2O + UMP -> Phosphate + H+ + Uridine in the cytosol. Uridine 5'-monophosphate phosphohydrolase (EC 3.1.3.5, 3.1.3.5), no gene assigned.
- UTP + Uridine -> UDP + UMP in the cytosol. UTP:uridine 5'-phosphotransferase (EC 2.7.1.48), no gene assigned.
- H+ + Orotidylic acid <-> CO2 + UMP in the cytosol. Orotidine-5'-phosphate carboxy-lyase (EC 4.1.1.23), no gene assigned.
- GTP + Uridine -> GDP + UMP in the cytosol. GTP:uridine 5'-phosphotransferase (EC 2.7.1.48), no gene assigned.
- ITP + Uridine -> IDP + UMP in the cytosol. ITP:uridine 5'-phosphotransferase (EC 2.7.1.48), no gene assigned.
- H2O + Uridine <-> Uracil + D-Ribose in the cytosol. Uridine ribohydrolase (EC 3.2.2.3, 3.2.2.8), no gene assigned.
- Uracil + PRPP -> PPi + UMP in the cytosol. UMP:pyrophosphate phosphoribosyltransferase (EC 2.4.2.9), no gene assigned.
- Phosphate + H+ + Uridine <-> Uracil + Ribose 1-phosphate in the cytosol. Uridine:orthophosphate ribosyltransferase (EC 2.4.2.2, 2.4.2.3), no gene assigned.
- Phosphate + H+ + Deoxyuridine <-> Uracil + deoxyribose-1-phosphate in the cytosol. deoxyuridine:orthophosphate 2-deoxy-D-ribosyltransferase (EC 2.4.2.1, 2.4.2.4, 2.4.2.23, 2.4.2.2), no gene assigned.
- dGTP + Uridine -> UMP + dGDP in the cytosol. dGTP:uridine 5'-phosphotransferase (EC 2.7.1.48), no gene assigned.
- Uridine + dUTP -> UMP + dUDP in the cytosol. dUTP:uridine 5'-phosphotransferase (EC 2.7.1.48), no gene assigned.
- dGTP + Cytidine -> CMP + dGDP in the cytosol. dGTP:cytidine 5'-phosphotransferase (EC 2.7.1.48), no gene assigned.
- dUTP + Cytidine -> CMP + dUDP in the cytosol. dUTP:cytidine 5'-phosphotransferase (EC 2.7.1.48), no gene assigned.
- ATP + CMP <-> ADP + CDP in the cytosol. ATP:CMP phosphotransferase (EC 2.7.4.14), no gene assigned.
- ATP + NH3 + UTP <-> ADP + Phosphate + CTP + 2 H+ in the cytosol. UTP:ammonia ligase(ADP-forming) (EC 6.3.4.2), no gene assigned.
- H2O + ATP + L-Glutamine + UTP -> ADP + Phosphate + L-Glutamate + CTP + 2 H+ in the cytosol. UTP:ammonia ligase(ADP-forming) (EC 6.3.4.2), no gene assigned.
- H2O + 2 ATP + L-Glutamine + H2CO3 -> 2 ADP + Phosphate + L-Glutamate + H+ + Carbamoylphosphate in the cytosol. Carbon-dioxide:L-glutamine amido-ligase (ADP-forming, (EC 6.3.5.5), no gene assigned.
- L-Aspartate + Carbamoylphosphate -> Phosphate + 2 H+ + N-Carbamoyl-L-aspartate in the cytosol. Carbamoyl-phosphate:L-aspartate carbamoyltransferase (EC 2.1.3.2), no gene assigned.
- H2O + S-Dihydroorotate <-> H+ + N-Carbamoyl-L-aspartate in the cytosol. (S)-Dihydroorotate amidohydrolase (EC 3.5.2.3), no gene assigned.
- NADH + H+ + Orotate -> NAD + S-Dihydroorotate in the cytosol. (S)-Dihydroorotate:(acceptor) oxidoreductase (EC 1.3.1.14, 1.3.99.11, 1.3.3.2), no gene assigned.
- PRPP + Orotate -> PPi + Orotidylic acid in the cytosol. Orotidine-5'-phosphate:pyrophosphate phosphoribosyltransferase (EC 2.4.2.10), no gene assigned.
- ATP + dTMP <-> ADP + dTDP in the cytosol. ATP:dTMP phosphotransferase (EC 2.7.4.12, 2.7.4.9), no gene assigned.
- H2O + Hydrouracil -> H+ + 3-Ureidopropanoate in the cytosol. 5,6-Dihydrouracil amidohydrolase (EC 3.5.2.2), no gene assigned.
- H2O + 2 H+ + 3-Ureidopropanoate -> CO2 + NH3 + beta-Alanine in the cytosol. N-Carbamoyl-beta-alanine amidohydrolase (EC 3.5.1.6), no gene assigned.
- H2O + H+ + Deoxycytidine -> NH3 + Deoxyuridine in the cytosol. Deoxycytidine aminohydrolase (EC 3.5.4.14, 3.5.4.5), no gene assigned.
- ATP + Deoxyuridine -> ADP + dUMP in the cytosol. ATP:deoxyuridine 5'-phosphotransferase (EC 2.7.1.21), no gene assigned.
- H2O + dUMP -> Phosphate + H+ + Deoxyuridine in the cytosol. 5'-nucleotidase (dUMP) (EC 3.1.3.5, 3.1.3.5), no gene assigned.
- H2O + Dihydrothymine -> H+ + 3-Ureidoisobutyrate in the cytosol. 5,6-Dihydrothymine amidohydrolase (EC 3.5.2.2), no gene assigned.
- H2O + 2 H+ + 3-Ureidoisobutyrate -> CO2 + NH3 + 3-Aminoisobutanoate in the cytosol. 3-Ureidoisobutyrate amidohydrolase (EC 3.5.1.6), no gene assigned.
- ATP + Pseudouridine -> ADP + Pseudouridine 5'-phosphate in the cytosol. ATP:pseudouridine 5'-phosphotransferase (EC 2.7.1.83), no gene assigned.
- UTP + trdrd -> H2O + dUTP + trdox in the cytosol. Ribonucleotide reductase: UTP (EC 1.17.4.2), no gene assigned.
- H2O + dUTP -> PPi + dUMP in the cytosol. dUTP nucleotidohydrolase (EC 3.6.1.19, 3.6.1.23), no gene assigned.
- NADP + trdrd -> NADPH + H+ + trdox in the cytosol. TRDR (EC 1.6.4.5, 1.8.1.9), no gene assigned.
- UDP + trdrd -> H2O + dUDP + trdox in the cytosol. 2'-Deoxyuridine 5'-diphosphate:oxidized-thioredoxin (EC 1.17.4.1), no gene assigned.

Subsystem: Pyrimidine metabolism